Cardiolipin Biosynthesis CL(8:0/a-15:0/a-15:0/18:2(9Z,11Z)) (SMP0410387)

Organism: Mus musculus
Category: Metabolite Pathway / Metabolic

Description
Cardiolipin (CL) is an important component of the inner mitochondrial membrane where it constitutes about 20% of the total lipid composition. It is essential for the optimal function of numerous enzymes that are involved in mitochondrial energy metabolism (Wikipedia). Cardiolipin biosynthesis occurs mainly in the mitochondria, but there also exists an alternative synthesis route for CDP-diacylglycerol that takes place in the endoplasmic reticulum. This second route may supplement this pathway. All membrane-localized enzymes are coloured dark green in the image. First, dihydroxyacetone phosphate (or glycerone phosphate) from glycolysis is used by the cytosolic enzyme glycerol-3-phosphate dehydrogenase [NAD(+)] to synthesize sn-glycerol 3-phosphate. Second, the mitochondrial outer membrane enzyme glycerol-3-phosphate acyltransferase esterifies an acyl-group to the sn-1 position of sn-glycerol 3-phosphate to form 1-acyl-sn-glycerol 3-phosphate (lysophosphatidic acid or LPA). Third, the enzyme 1-acyl-sn-glycerol-3-phosphate acyltransferase converts LPA into phosphatidic acid (PA or 1,2-diacyl-sn-glycerol 3-phosphate) by esterifying an acyl-group to the sn-2 position of the glycerol backbone. PA is then transferred to the inner mitochondrial membrane to continue cardiolipin synthesis. Fourth, magnesium-dependent phosphatidate cytidylyltransferase catalyzes the conversion of PA into CDP-diacylglycerol. Fifth, CDP-diacylglycerol--glycerol-3-phosphate 3-phosphatidyltransferase synthesizes phosphatidylglycerophosphate (PGP). Sixth, phosphatidylglycerophosphatase and protein-tyrosine phosphatase dephosphorylates PGP to form phosphatidylglycerol (PG). Last, cardiolipin synthase catalyzes the synthesis of cardiolipin by transferring a phosphatidyl group from a second CDP-diacylglycerol to PG. It requires a divalent metal cation cofactor.

References
PMID 3027100, PMID 3755721, PMID 3015943, PMID 1721057, PMID 16682971, PMID 16141072